AGORA2 Acinetobacter calcoaceticus TG19585: Glycerophospholipid metabolism (part 1 of 2)
Organism: Acinetobacter calcoaceticus TG19585
192 reactions and 69 genes.

reaction | equation | compartment | EC | gene rule | PMID
AAGPH: 2-Acyl-1-(1-alkenyl)-sn-glycero-3-phosphate hydrolase | 2-Acyl-1-(1-Alkenyl)-Sn-Glycero-3-Phosphate + H2O <-> 1-Alkenyl-2-acylglycerol + 2 H+ + phosphate | cytosol | - | WP_017388832.1 | -
AAGCPT: CDPcholine:1-alkenyl-2-acylglycerol cholinephosphotransferase | 1-Alkenyl-2-acylglycerol + CDPcholine <-> Choline plasmalogen + CMP + H+ | cytosol | - | WP_017389540.1 | -
AGLPET: Alkyl Acylglycerol Phosphoethanolamine Transferase | 1-alkyl 2-acylglycerol + CDP-ethanolamine(1-) + H+ -> 1-alkyl 2-acylglycerol 3-phosphoethanolamine + CMP + H2O | cytosol | - | mraY [WP_003653822.1] or B789_RS0108255 | -
AGPAT: Acetyl-CoA:1-alkyl-sn-glycero-3-phosphate 2-O-acetyltransferase | 1-alkyl-sn-glycerol 3-phosphate(1-) + Acetyl-CoA + H+ <-> 2-Acetyl-1-alkyl-sn-glycero-3-phosphate + CoA | cytosol | - | B789_RS0110065 or WP_017388802.1 or B789_RS0107920 or WP_005038390.1 | -
AIHPDCOATA: 14-methyl-hexa-decanoyl-ACP[acyl-carrier-protein] transferase | 14-methyl-hexa-decanoyl-ACP + CoA <-> acyl carrier protein + fa12coa,Anteiso-C17:0 CoA Anteisoheptadecanoyl-CoA | cytosol | 2.3.1.180 | B789_RS0114775 or B789_RS0110315 or fabD [WP_004641568.1] | -
2MBCOATA: 2-methylbutanoyl-CoA[acyl-carrier-protein] transferase | 2-methylbutanoyl-CoA(4-) + acyl carrier protein <-> 2-methylbutanoyl-ACP,2-methylbutyryl-ACP + CoA | cytosol | 2.3.1.180 | B789_RS0114775 or B789_RS0110315 or fabD [WP_004641568.1] | -
AIPDCOATA: 12-methyl-tetra-decanoyl-ACP[acyl-carrier-protein] transferase | 12-methyl-tetra-decanoyl-ACP + CoA <-> acyl carrier protein + fa4coa,Anteiso-C15:0 CoA Anteisopentadecanoyl-CoA | cytosol | 2.3.1.180 | fabD [WP_004641568.1] or B789_RS0114775 or B789_RS0110315 | -
IBCOATA: 2-methylpropionyl-CoA[acyl-carrier-protein] transferase | acyl carrier protein + isobutyryl-CoA(4-) <-> 2-methylpropionyl-ACP,isobutyryl-ACP + CoA | cytosol | 2.3.1.180 | fabD [WP_004641568.1] or B789_RS0114775 or B789_RS0110315 | -
IHDCOATA: 14-methyl-pentadecanoyl-ACP[acyl-carrier-protein] transferase | 14-methyl-pentadecanoyl-ACP + CoA <-> acyl carrier protein + fa6coa,Iso-C16:0 CoA Isohexadecanoyl-CoA | cytosol | 2.3.1.180 | B789_RS0114775 or B789_RS0110315 or fabD [WP_004641568.1] | -
IHPDCOATA: 15-methyl-hexa-decanoyl-ACP[acyl-carrier-protein] transferase | 15-methyl-hexa-decanoyl-ACP + CoA <-> acyl carrier protein + fa11coa, Iso-C17:0 CoA Isoheptadecanoyl-CoA | cytosol | 2.3.1.180 | B789_RS0110315 or B789_RS0114775 or fabD [WP_004641568.1] | -
IPDCOATA: 13-methyl-tetra-decanoyl-ACP[acyl-carrier-protein] transferase | 13-methyl-tetra-decanoyl-ACP + CoA <-> acyl carrier protein + fa3coa,Iso-C15:0 CoA Isopentadecanoyl-CoA | cytosol | 2.3.1.180 | B789_RS0110315 or B789_RS0114775 or fabD [WP_004641568.1] | -
ITDCOATA: 12-methyl-tridecanoyl-ACP[acyl-carrier-protein] transferase | 12-methyl-tridecanoyl-ACP + CoA <-> acyl carrier protein + fa1coa,Iso-C14:0 CoA Isotetradecanoyl-CoA | cytosol | 2.3.1.180 | B789_RS0114775 or B789_RS0110315 or fabD [WP_004641568.1] | -
IVCOATA: 3-methylbutanoyl-CoA[acyl-carrier-protein] transferase | acyl carrier protein + Isovaleryl-CoA <-> 3-methylbutanoyl-ACP,isovaleryl-ACP + CoA | cytosol | 2.3.1.180 | B789_RS0114775 or B789_RS0110315 or fabD [WP_004641568.1] | -
PMTCOATA: hexadecanoyl-ACP[acyl-carrier-protein] transferase | CoA + Palmitoyl-ACP (n-C16:0ACP) <-> acyl carrier protein + Palmitoyl-CoA (n-C16:0CoA) | cytosol | 2.3.1.180 | fabD [WP_004641568.1] or B789_RS0110315 or B789_RS0114775 | -
STCOATA: stearyl-ACP[acyl-carrier-protein] transferase | CoA + Octadecanoyl-ACP (n-C18:0ACP) <-> acyl carrier protein + Stearoyl-CoA (n-C18:0CoA) | cytosol | 2.3.1.180 | B789_RS0114775 or B789_RS0110315 or fabD [WP_004641568.1] | -
TDCOATA: tetradecanoyl-ACP[acyl-carrier-protein] transferase | CoA + Myristoyl-ACP (n-C14:0ACP) <-> acyl carrier protein + Tetradecanoyl-CoA (n-C14:0CoA) | cytosol | 2.3.1.180 | fabD [WP_004641568.1] or B789_RS0110315 or B789_RS0114775 | -
ACOAAGPAT140: myristoyl-1-acylglycerol-3-phosphate O-acyltransferase | 1-tetradecanoyl-sn-glycerol 3-phosphate + Tetradecanoyl-CoA (n-C14:0CoA) -> CoA + 1,2-ditetradecanoyl-sn-glycerol 3-phosphate | cytosol | 2.3.1.51 | B789_RS0117475 or B789_RS0100725 | -
DASYN140: CDP-diacylglycerol synthetase (n-C14:0) | CTP + H+ + 1,2-ditetradecanoyl-sn-glycerol 3-phosphate -> CDP-1,2-ditetradecanoylglycerol + Diphosphate | cytosol | 2.7.7.41 | B789_RS0104875 or WP_003652182.1 | -
PGSA140: Phosphatidylglycerol synthase (n-C14:0) | CDP-1,2-ditetradecanoylglycerol + Glycerol 3-phosphate -> CMP + H+ + Phosphatidylglycerophosphate (ditetradecanoyl, n-C14:0) | cytosol | 2.7.8.5 | B789_RS0107580 or WP_005037212.1 | -
PGPP140: phosphatidylglycerol phosphate phosphatase (n-C14:0) | H2O + Phosphatidylglycerophosphate (ditetradecanoyl, n-C14:0) -> Phosphatidylglycerol (ditetradecanoyl, n-C14:0) + phosphate | cytosol | 3.1.3.27 | B789_RS0111110 or DY143_RS18375 [WP_005044357.1] | -
CLPNS140: myristoyl-cardiolipin synthase | 2 Phosphatidylglycerol (ditetradecanoyl, n-C14:0) <-> cardiolipin (tetratetradecanoyl, n-C14:0) + Glycerol | cytosol | 2.7.8.- | B789_RS0100720 or B789_RS0116445 | -
CLPNS160: palmitoyl-cardiolipin synthase | 2 Phosphatidylglycerol (dihexadecanoyl, n-C16:0) <-> cardiolipin (tetrahexadecanoyl, n-C16:0) + Glycerol | cytosol | 2.7.8.- | B789_RS0116445 or B789_RS0100720 | -
CLPNS180: stearoyl-cardiolipin synthase | 2 Phosphatidylglycerol (dioctadecanoyl, n-C18:0) <-> cardiolipin (tetraoctadecanoyl, n-C18:0) + Glycerol | cytosol | 2.7.8.- | B789_RS0116445 or B789_RS0100720 | -
CLPNSAI15: anteisopentadecanoyl-cardiolipin synthase | 2 Phosphatidylglycerol (12-methyl-tetradecanoyl, anteiso-C15) <-> cardiolipin (12-methyl-tetradecanoyl, anteiso-C15) + Glycerol | cytosol | 2.7.8.- | B789_RS0100720 or B789_RS0116445 | -
CLPNSAI17: anteisoheptadecanoyl-cardiolipin synthase | 2 Phosphatidylglycerol (14-methyl-hexadecanoyl, anteiso-C17) <-> cardiolipin (14-methyl-hexadecanoyl, anteiso-C17) + Glycerol | cytosol | 2.7.8.- | B789_RS0116445 or B789_RS0100720 | -
CLPNSI14: isotetradecanoyl-cardiolipin synthase | 2 Phosphatidylglycerol (12-methyltridecanoyl, iso-C14) <-> cardiolipin (12-methyl-tridecanoyl, iso-C14) + Glycerol | cytosol | 2.7.8.- | B789_RS0116445 or B789_RS0100720 | -
CLPNSI15: isopentadecanoyl-cardiolipin synthase | 2 Phosphatidylglycerol (13-methyltetradecanoyl, iso-C15) <-> cardiolipin (13-methyl-tetradecanoyl, iso-C15) + Glycerol | cytosol | 2.7.8.- | B789_RS0116445 or B789_RS0100720 | -
CLPNSI16: isohexadecanoyl-cardiolipin synthase | 2 Phosphatidylglycerol (14-methylpentadecanoyl, iso-C16) <-> cardiolipin (14-methyl-pentadecanoyl, iso-C16) + Glycerol | cytosol | 2.7.8.- | B789_RS0116445 or B789_RS0100720 | -
CLPNSI17: isoheptadecanoyl-cardiolipin synthase | 2 Phosphatidylglycerol (15-methyl-hexadecanoyl, iso-C17) <-> cardiolipin (15-methyl-hexadecanoyl, iso-C17) + Glycerol | cytosol | 2.7.8.- | B789_RS0100720 or B789_RS0116445 | -
GLYK: Glycerol Kinase | ATP + Glycerol -> ADP + Glycerol 3-phosphate + H+ | cytosol | 2.7.1.30 | B789_RS0101445 or WP_017387801.1 | -
G3PAT120: glycerol-3-phosphate acyltransferase (C12:0) | Dodecanoyl-ACP (n-C12:0ACP) + Glycerol 3-phosphate -> 1-acyl-sn-glycerol 3-phosphate(2-) + acyl carrier protein | cytosol | 2.3.1.15 | B789_RS0105625 | -
AGPAT120: 1-tetradecanoyl-sn-glycerol 3-phosphate O-acyltransferase (n-C12:0) | 1-acyl-sn-glycerol 3-phosphate(2-) + Dodecanoyl-ACP (n-C12:0ACP) -> acyl carrier protein + 1,2-didodecanoyl-sn-glycerol 3-phosphate | cytosol | 2.3.1.51 | B789_RS0100725 or B789_RS0117475 | -
DASYN120: CDP-diacylglycerol synthetase (n-C12:0) | CTP + H+ + 1,2-didodecanoyl-sn-glycerol 3-phosphate -> CDP-1,2-didodecanoylglycerol + Diphosphate | cytosol | 2.7.7.41 | B789_RS0104875 or WP_003652182.1 | -
PGSA120: Phosphatidylglycerol synthase (n-C12:0) | CDP-1,2-didodecanoylglycerol + Glycerol 3-phosphate -> CMP + H+ + Phosphatidylglycerophosphate (didodecanoyl, n-C12:0) | cytosol | 2.7.8.5 | WP_005037212.1 or B789_RS0107580 | -
PGPP120: phosphatidylglycerol phosphate phosphatase (n-C14:0) | H2O + Phosphatidylglycerophosphate (didodecanoyl, n-C12:0) -> Phosphatidylglycerol (didodecanoyl, n-C12:0) + phosphate | cytosol | 3.1.3.27 | B789_RS0111110 or DY143_RS18375 [WP_005044357.1] | -
PSSA120: Phosphatidylserine syntase (n-C12:0) | CDP-1,2-didodecanoylglycerol + L-serine -> CMP + H+ + phosphatidylserine (didodecanoyl, n-C12:0) | cytosol | 2.7.8.8 | WP_004639460.1 or B789_RS0106005 | -
PSD120: Phosphatidylserine decarboxylase (n-C12:0) | H+ + phosphatidylserine (didodecanoyl, n-C12:0) -> CO2 + phosphatidylethanolamine (didodecanoyl, n-C12:0) | cytosol | 4.1.1.65 | WP_004640081.1 or B789_RS0111175 | -
LPLIPAL1A120: Lysophospholipase L1 (2-acylglycerophosphotidate, n-C12:0) | 1-acyl-sn-glycerol 3-phosphate(2-) + H2O -> laurate + Glycerol 3-phosphate + H+ | cytosol | 3.1.1.5 | WP_017388182.1 or WP_003655110.1 or WP_017389304.1 or B789_RS0104530 or B789_RS0102730 or B789_RS0104165 or B789_RS0114015 | -
G3PAT140: glycerol-3-phosphate acyltransferase (C14:0) | Glycerol 3-phosphate + Myristoyl-ACP (n-C14:0ACP) -> 1-tetradecanoyl-sn-glycerol 3-phosphate + acyl carrier protein | cytosol | 2.3.1.15 | B789_RS0105625 | -
AGPAT140: 1-tetradecanoyl-sn-glycerol 3-phosphate O-acyltransferase (n-C14:0) | 1-tetradecanoyl-sn-glycerol 3-phosphate + Myristoyl-ACP (n-C14:0ACP) -> acyl carrier protein + 1,2-ditetradecanoyl-sn-glycerol 3-phosphate | cytosol | 2.3.1.51 | B789_RS0117475 or B789_RS0100725 | -
LPLIPAL1A140: Lysophospholipase L1 (2-acylglycerophosphotidate, n-C14:0) | 1-tetradecanoyl-sn-glycerol 3-phosphate + H2O -> Glycerol 3-phosphate + H+ + tetradecanoate (n-C14:0) | cytosol | 3.1.1.5 | B789_RS0104165 or B789_RS0114015 or B789_RS0102730 or WP_017389304.1 or WP_017388182.1 or WP_003655110.1 or B789_RS0104530 | -
G3PAT141: glycerol-3-phosphate acyltransferase (C14:1) | Glycerol 3-phosphate + cis-tetradec-7-enoyl-[acyl-carrier protein] (n-C14:1) -> 1-tetradec-7-enoyl-sn-glycerol 3-phosphate + acyl carrier protein | cytosol | 2.3.1.15 | B789_RS0105625 | -
AGPAT141: 1-tetradec-7-enoyl-sn-glycerol 3-phosphate O-acyltransferase (n-C14:1) | 1-tetradec-7-enoyl-sn-glycerol 3-phosphate + cis-tetradec-7-enoyl-[acyl-carrier protein] (n-C14:1) -> acyl carrier protein + 1,2-ditetradec-7-enoyl-sn-glycerol 3-phosphate | cytosol | 2.3.1.51 | B789_RS0117475 or B789_RS0100725 | -
DASYN141: CDP-diacylglycerol synthetase (n-C14:1) | CTP + H+ + 1,2-ditetradec-7-enoyl-sn-glycerol 3-phosphate -> CDP-1,2-ditetradec-7-enoylglycerol + Diphosphate | cytosol | 2.7.7.41 | WP_003652182.1 or B789_RS0104875 | -
PGSA141: Phosphatidylglycerol synthase (n-C14:1) | CDP-1,2-ditetradec-7-enoylglycerol + Glycerol 3-phosphate -> CMP + H+ + Phosphatidylglycerophosphate (ditetradec-7-enoyl, n-C14:1) | cytosol | 2.7.8.5 | WP_005037212.1 or B789_RS0107580 | -
PGPP141: phosphatidylglycerol phosphate phosphatase (n-C14:1) | H2O + Phosphatidylglycerophosphate (ditetradec-7-enoyl, n-C14:1) -> Phosphatidylglycerol (ditetradec-7-enoyl, n-C14:1) + phosphate | cytosol | 3.1.3.27 | DY143_RS18375 [WP_005044357.1] or B789_RS0111110 | -
PSSA141: Phosphatidylserine syntase (n-C14:1) | CDP-1,2-ditetradec-7-enoylglycerol + L-serine -> CMP + H+ + phosphatidylserine (ditetradec-7-enoyl, n-C14:1) | cytosol | 2.7.8.8 | WP_004639460.1 or B789_RS0106005 | -
PSD141: Phosphatidylserine decarboxylase (n-C14:1) | H+ + phosphatidylserine (ditetradec-7-enoyl, n-C14:1) -> CO2 + phosphatidylethanolamine (ditetradec-7-enoyl, n-C14:1) | cytosol | 4.1.1.65 | WP_004640081.1 or B789_RS0111175 | -
LPLIPAL1A141: Lysophospholipase L1 (2-acylglycerophosphotidate, n-C14:1) | 1-tetradec-7-enoyl-sn-glycerol 3-phosphate + H2O -> Glycerol 3-phosphate + H+ + tetradecenoate (n-C14:1) | cytosol | 3.1.1.5 | B789_RS0104165 or B789_RS0114015 or B789_RS0102730 or B789_RS0104530 or WP_017389304.1 or WP_017388182.1 or WP_003655110.1 | -
G3PAT160: glycerol-3-phosphate acyltransferase (C16:0) | Glycerol 3-phosphate + Palmitoyl-ACP (n-C16:0ACP) -> 1-hexadecanoyl-sn-glycerol 3-phosphate + acyl carrier protein | cytosol | 2.3.1.15 | B789_RS0105625 | -
ACOAAGPAT160: palmitoyl-1-acylglycerol-3-phosphate O-acyltransferase | 1-hexadecanoyl-sn-glycerol 3-phosphate + Palmitoyl-CoA (n-C16:0CoA) -> CoA + 1,2-dihexadecanoyl-sn-glycerol 3-phosphate | cytosol | 2.3.1.51 | B789_RS0117475 or B789_RS0100725 | -
DASYN160: CDP-diacylglycerol synthetase (n-C16:0) | CTP + H+ + 1,2-dihexadecanoyl-sn-glycerol 3-phosphate -> CDP-1,2-dihexadecanoylglycerol + Diphosphate | cytosol | 2.7.7.41 | WP_003652182.1 or B789_RS0104875 | -
PGSA160: Phosphatidylglycerol synthase (n-C16:0) | CDP-1,2-dihexadecanoylglycerol + Glycerol 3-phosphate -> CMP + H+ + Phosphatidylglycerophosphate (dihexadecanoyl, n-C16:0) | cytosol | 2.7.8.5 | B789_RS0107580 or WP_005037212.1 | -
PGPP160: phosphatidylglycerol phosphate phosphatase (n-C16:0) | H2O + Phosphatidylglycerophosphate (dihexadecanoyl, n-C16:0) -> Phosphatidylglycerol (dihexadecanoyl, n-C16:0) + phosphate | cytosol | 3.1.3.27 | DY143_RS18375 [WP_005044357.1] or B789_RS0111110 | -
PSSA160: Phosphatidylserine syntase (n-C16:0) | CDP-1,2-dihexadecanoylglycerol + L-serine -> CMP + H+ + phosphatidylserine (dihexadecanoyl, n-C16:0) | cytosol | 2.7.8.8 | WP_004639460.1 or B789_RS0106005 | -
PSD160: Phosphatidylserine decarboxylase (n-C16:0) | H+ + phosphatidylserine (dihexadecanoyl, n-C16:0) -> CO2 + phosphatidylethanolamine (dihexadecanoyl, n-C16:0) | cytosol | 4.1.1.65 | WP_004640081.1 or B789_RS0111175 | -
AGPAT160: 1-hexadecanoyl-sn-glycerol 3-phosphate O-acyltransferase (n-C16:0) | 1-hexadecanoyl-sn-glycerol 3-phosphate + Palmitoyl-ACP (n-C16:0ACP) -> acyl carrier protein + 1,2-dihexadecanoyl-sn-glycerol 3-phosphate | cytosol | 2.3.1.51 | B789_RS0117475 or B789_RS0100725 | -
LPLIPAL1A160: Lysophospholipase L1 (2-acylglycerophosphotidate, n-C16:0) | 1-hexadecanoyl-sn-glycerol 3-phosphate + H2O -> Glycerol 3-phosphate + H+ + Hexadecanoate (n-C16:0) | cytosol | 3.1.1.5 | B789_RS0104165 or B789_RS0114015 or B789_RS0102730 or B789_RS0104530 or WP_017389304.1 or WP_003655110.1 or WP_017388182.1 | -
G3PAT161: glycerol-3-phosphate acyltransferase (C16:1) | Glycerol 3-phosphate + cis-hexadec-9-enoyl-[acyl-carrier protein] (n-C16:1) -> 1-hexadec-9-enoyl-sn-glycerol 3-phosphate + acyl carrier protein | cytosol | 2.3.1.15 | B789_RS0105625 | -
AGPAT161: 1-hexadec-7-enoyl-sn-glycerol 3-phosphate O-acyltransferase (n-C16:1) | 1-hexadec-9-enoyl-sn-glycerol 3-phosphate + cis-hexadec-9-enoyl-[acyl-carrier protein] (n-C16:1) -> acyl carrier protein + 1,2-dihexadec-9-enoyl-sn-glycerol 3-phosphate | cytosol | 2.3.1.51 | B789_RS0100725 or B789_RS0117475 | -
DASYN161: CDP-diacylglycerol synthetase (n-C16:1) | CTP + H+ + 1,2-dihexadec-9-enoyl-sn-glycerol 3-phosphate -> CDP-1,2-dihexadec-9-enoylglycerol + Diphosphate | cytosol | 2.7.7.41 | B789_RS0104875 or WP_003652182.1 | -
PGSA161: Phosphatidylglycerol synthase (n-C16:1) | CDP-1,2-dihexadec-9-enoylglycerol + Glycerol 3-phosphate -> CMP + H+ + Phosphatidylglycerophosphate (dihexadec-9-enoyl, n-C16:1) | cytosol | 2.7.8.5 | WP_005037212.1 or B789_RS0107580 | -
PGPP161: phosphatidylglycerol phosphate phosphatase (n-C16:1) | H2O + Phosphatidylglycerophosphate (dihexadec-9-enoyl, n-C16:1) -> Phosphatidylglycerol (dihexadec-9-enoyl, n-C16:1) + phosphate | cytosol | 3.1.3.27 | B789_RS0111110 or DY143_RS18375 [WP_005044357.1] | -
PSSA161: Phosphatidylserine syntase (n-C16:1) | CDP-1,2-dihexadec-9-enoylglycerol + L-serine -> CMP + H+ + phosphatidylserine (dihexadec-9-enoyl, n-C16:1) | cytosol | 2.7.8.8 | B789_RS0106005 or WP_004639460.1 | -
PSD161: Phosphatidylserine decarboxylase (n-C16:1) | H+ + phosphatidylserine (dihexadec-9-enoyl, n-C16:1) -> CO2 + phosphatidylethanolamine (dihexadec-9enoyl, n-C16:1) | cytosol | 4.1.1.65 | B789_RS0111175 or WP_004640081.1 | -
LPLIPAL1A161: Lysophospholipase L1 (2-acylglycerophosphotidate, n-C16:1) | 1-hexadec-9-enoyl-sn-glycerol 3-phosphate + H2O -> Glycerol 3-phosphate + H+ + Hexadecenoate (n-C16:1) | cytosol | 3.1.1.5 | WP_017388182.1 or WP_003655110.1 or WP_017389304.1 or B789_RS0104530 or B789_RS0102730 or B789_RS0104165 or B789_RS0114015 | -
G3PAT180: glycerol-3-phosphate acyltransferase (C18:0) | Glycerol 3-phosphate + Octadecanoyl-ACP (n-C18:0ACP) -> 1-octadecanoyl-sn-glycerol 3-phosphate + acyl carrier protein | cytosol | 2.3.1.15 | B789_RS0105625 | -
ACOAAGPAT180: stearoyl-1-acylglycerol-3-phosphate O-acyltransferase | 1-octadecanoyl-sn-glycerol 3-phosphate + Stearoyl-CoA (n-C18:0CoA) -> CoA + 1,2-dioctadecanoyl-sn-glycerol 3-phosphate | cytosol | 2.3.1.51 | B789_RS0100725 or B789_RS0117475 | -
DASYN180: CDP-diacylglycerol synthetase (n-C18:0) | CTP + H+ + 1,2-dioctadecanoyl-sn-glycerol 3-phosphate -> CDP-1,2-dioctadecanoylglycerol + Diphosphate | cytosol | 2.7.7.41 | WP_003652182.1 or B789_RS0104875 | -
PGSA180: Phosphatidylglycerol synthase (n-C18:0) | CDP-1,2-dioctadecanoylglycerol + Glycerol 3-phosphate -> CMP + H+ + Phosphatidylglycerophosphate (dioctadecanoyl, n-C18:0) | cytosol | 2.7.8.5 | B789_RS0107580 or WP_005037212.1 | -
PGPP180: phosphatidylglycerol phosphate phosphatase (n-C18:0) | H2O + Phosphatidylglycerophosphate (dioctadecanoyl, n-C18:0) -> Phosphatidylglycerol (dioctadecanoyl, n-C18:0) + phosphate | cytosol | 3.1.3.27 | B789_RS0111110 or DY143_RS18375 [WP_005044357.1] | -
PSSA180: Phosphatidylserine syntase (n-C18:0) | CDP-1,2-dioctadecanoylglycerol + L-serine -> CMP + H+ + phosphatidylserine (dioctadecanoyl, n-C18:0) | cytosol | 2.7.8.8 | WP_004639460.1 or B789_RS0106005 | -
PSD180: Phosphatidylserine decarboxylase (n-C18:0) | H+ + phosphatidylserine (dioctadecanoyl, n-C18:0) -> CO2 + phosphatidylethanolamine (dioctadecanoyl, n-C18:0) | cytosol | 4.1.1.65 | B789_RS0111175 or WP_004640081.1 | -
AGPAT180: 1-octadecanoyl-sn-glycerol 3-phosphate O-acyltransferase (n-C18:0) | 1-octadecanoyl-sn-glycerol 3-phosphate + Octadecanoyl-ACP (n-C18:0ACP) -> acyl carrier protein + 1,2-dioctadecanoyl-sn-glycerol 3-phosphate | cytosol | 2.3.1.51 | B789_RS0100725 or B789_RS0117475 | -
LPLIPAL1A180: Lysophospholipase L1 (2-acylglycerophosphotidate, n-C18:0) | 1-octadecanoyl-sn-glycerol 3-phosphate + H2O -> Glycerol 3-phosphate + H+ + octadecanoate (n-C18:0) | cytosol | 3.1.1.5 | B789_RS0104530 or WP_017389304.1 or WP_003655110.1 or WP_017388182.1 or B789_RS0104165 or B789_RS0114015 or B789_RS0102730 | -
G3PAT181: glycerol-3-phosphate acyltransferase (C18:1) | Glycerol 3-phosphate + cis-octadec-11-enoyl-[acyl-carrier protein] (n-C18:1) -> 1-octadec-11-enoyl-sn-glycerol 3-phosphate + acyl carrier protein | cytosol | 2.3.1.15 | B789_RS0105625 | -
AGPAT181: 1-octadec-7-enoyl-sn-glycerol 3-phosphate O-acyltransferase (n-C18:1) | 1-octadec-11-enoyl-sn-glycerol 3-phosphate + cis-octadec-11-enoyl-[acyl-carrier protein] (n-C18:1) -> acyl carrier protein + 1,2-dioctadec-11-enoyl-sn-glycerol 3-phosphate | cytosol | 2.3.1.51 | B789_RS0117475 or B789_RS0100725 | -
DASYN181: CDP-diacylglycerol synthetase (n-C18:1) | CTP + H+ + 1,2-dioctadec-11-enoyl-sn-glycerol 3-phosphate -> CDP-1,2-dioctadec-11-enoylglycerol + Diphosphate | cytosol | 2.7.7.41 | B789_RS0104875 or WP_003652182.1 | -
PGSA181: Phosphatidylglycerol synthase (n-C18:1) | CDP-1,2-dioctadec-11-enoylglycerol + Glycerol 3-phosphate -> CMP + H+ + Phosphatidylglycerophosphate (dioctadec-11-enoyl, n-C18:1) | cytosol | 2.7.8.5 | B789_RS0107580 or WP_005037212.1 | -
PGPP181: phosphatidylglycerol phosphate phosphatase (n-C18:1) | H2O + Phosphatidylglycerophosphate (dioctadec-11-enoyl, n-C18:1) -> Phosphatidylglycerol (dioctadec-11-enoyl, n-C18:1) + phosphate | cytosol | 3.1.3.27 | B789_RS0111110 or DY143_RS18375 [WP_005044357.1] | -
PSSA181: Phosphatidylserine syntase (n-C18:1) | CDP-1,2-dioctadec-11-enoylglycerol + L-serine -> CMP + H+ + phosphatidylserine (dioctadec-11-enoyl, n-C18:1) | cytosol | 2.7.8.8 | WP_004639460.1 or B789_RS0106005 | -
PSD181: Phosphatidylserine decarboxylase (n-C18:1) | H+ + phosphatidylserine (dioctadec-11-enoyl, n-C18:1) -> CO2 + phosphatidylethanolamine (dioctadec-11-enoyl, n-C18:1) | cytosol | 4.1.1.65 | B789_RS0111175 or WP_004640081.1 | -
LPLIPAL1A181: Lysophospholipase L1 (2-acylglycerophosphotidate, n-C18:1) | 1-octadec-11-enoyl-sn-glycerol 3-phosphate + H2O -> Glycerol 3-phosphate + H+ + octadecenoate (n-C18:1) | cytosol | 3.1.1.5 | B789_RS0104530 or WP_017388182.1 or WP_003655110.1 or WP_017389304.1 or B789_RS0102730 or B789_RS0114015 or B789_RS0104165 | -
G3PATAI15: anteisopentadecanoyl-glycerol-3-phosphate O-acyltransferase | fa4coa,Anteiso-C15:0 CoA Anteisopentadecanoyl-CoA + Glycerol 3-phosphate + H+ -> 1-anteisopentadecanoyl-sn-glycerol 3-phosphate (12-methyl-tetradecanoyl, anteiso-C15) + CoA | cytosol | 2.3.1.15 | B789_RS0105625 | -
ACOAAGPATAI15: anteisopentadecanoyl-1-acylglycerol-3-phosphate O-acyltransferase | 1-anteisopentadecanoyl-sn-glycerol 3-phosphate (12-methyl-tetradecanoyl, anteiso-C15) + fa4coa,Anteiso-C15:0 CoA Anteisopentadecanoyl-CoA -> CoA + H+ + 1,2-dianteisopentadecanoyl-sn-glycerol 3-phosphate (12-methyl-tetradecanoyl, anteiso-C15) | cytosol | 2.3.1.51 | B789_RS0117475 or B789_RS0100725 | -
DASYNAI15: anteisopentadecanoyl-phosphatidate cytidylyltransferase | CTP + H+ + 1,2-dianteisopentadecanoyl-sn-glycerol 3-phosphate (12-methyl-tetradecanoyl, anteiso-C15) -> CDP-1,2-dianteisopentadecanoylglycerol (12-methyl-tetradecanoyl, anteiso-C15) + Diphosphate | cytosol | 2.7.7.41 | B789_RS0104875 or WP_003652182.1 | -
PGSAAI15: anteisopentadecanoyl-CDPdiacylglycerolsn-glycerol-3-phosphate 3-phosphatidyltransferase | CDP-1,2-dianteisopentadecanoylglycerol (12-methyl-tetradecanoyl, anteiso-C15) + Glycerol 3-phosphate -> CMP + H+ + Phosphatidylglycerophosphate (12-methyl-tetradecanoyl, anteiso-C15) | cytosol | 2.7.8.5 | B789_RS0107580 or WP_005037212.1 | -
PGPPAI15: anteisopentadecanoyl-Phosphatidylglycerophosphate phosphohydrolase | H2O + Phosphatidylglycerophosphate (12-methyl-tetradecanoyl, anteiso-C15) -> Phosphatidylglycerol (12-methyl-tetradecanoyl, anteiso-C15) + phosphate | cytosol | 3.1.3.27 | B789_RS0111110 or DY143_RS18375 [WP_005044357.1] | -
PSSAAI15: anteisopentadecanoyl-CDPdiacylglycerol-serine O-phosphatidyltransferase | CDP-1,2-dianteisopentadecanoylglycerol (12-methyl-tetradecanoyl, anteiso-C15) + L-serine -> CMP + H+ + Phosphatidylserine (12-methyl-tetradecanoyl, anteiso-C15) | cytosol | 2.7.8.8 | B789_RS0106005 or WP_004639460.1 | -
PSDAI15: anteisopentadecanoyl-phosphatidylserine decarboxylase | H+ + Phosphatidylserine (12-methyl-tetradecanoyl, anteiso-C15) -> CO2 + Phosphatidylethanolamine (12-methyl-tetradecanoyl, anteiso-C15) | cytosol | 4.1.1.65 | WP_004640081.1 or B789_RS0111175 | -
G3PATAI17: anteisoheptadecanoyl-glycerol-3-phosphate O-acyltransferase | fa12coa,Anteiso-C17:0 CoA Anteisoheptadecanoyl-CoA + Glycerol 3-phosphate -> 1-anteisoheptadecanoyl-sn-glycerol 3-phosphate (14-methyl-hexadecanoyl, anteiso-C17) + CoA | cytosol | 2.3.1.15 | B789_RS0105625 | -
ACOAAGPATAI17: anteisoheptadecanoyl-1-acylglycerol-3-phosphate O-acyltransferase | 1-anteisoheptadecanoyl-sn-glycerol 3-phosphate (14-methyl-hexadecanoyl, anteiso-C17) + fa12coa,Anteiso-C17:0 CoA Anteisoheptadecanoyl-CoA -> CoA + 1,2-dianteisoheptadecanoyl-sn-glycerol 3-phosphate (14-methyl-hexadecanoyl, anteiso-C17) | cytosol | 2.3.1.51 | B789_RS0117475 or B789_RS0100725 | -
DASYNAI17: anteisoheptadecanoyl-phosphatidate cytidylyltransferase | CTP + H+ + 1,2-dianteisoheptadecanoyl-sn-glycerol 3-phosphate (14-methyl-hexadecanoyl, anteiso-C17) -> CDP-1,2-dianteisoheptadecanoylglycerol (14-methyl-hexadecanoyl, anteiso-C17) + Diphosphate | cytosol | 2.7.7.41 | WP_003652182.1 or B789_RS0104875 | -
PGSAAI17: anteisoheptadecanoyl-CDPdiacylglycerolsn-glycerol-3-phosphate 3-phosphatidyltransferase | CDP-1,2-dianteisoheptadecanoylglycerol (14-methyl-hexadecanoyl, anteiso-C17) + Glycerol 3-phosphate -> CMP + H+ + Phosphatidylglycerophosphate (14-methyl-hexadecanoyl, anteiso-C17) | cytosol | 2.7.8.5 | B789_RS0107580 or WP_005037212.1 | -
PGPPAI17: anteisoheptadecanoyl-Phosphatidylglycerophosphate phosphohydrolase | H2O + Phosphatidylglycerophosphate (14-methyl-hexadecanoyl, anteiso-C17) -> Phosphatidylglycerol (14-methyl-hexadecanoyl, anteiso-C17) + phosphate | cytosol | 3.1.3.27 | DY143_RS18375 [WP_005044357.1] or B789_RS0111110 | -
PSSAAI17: anteisoheptadecanoyl-CDPdiacylglycerol-serine O-phosphatidyltransferase | CDP-1,2-dianteisoheptadecanoylglycerol (14-methyl-hexadecanoyl, anteiso-C17) + L-serine -> CMP + H+ + Phosphatidylserine (14-methyl-hexadecanoyl, anteiso-C17) | cytosol | 2.7.8.8 | WP_004639460.1 or B789_RS0106005 | -
PSDAI17: anteisoheptadecanoyl-phosphatidylserine decarboxylase | H+ + Phosphatidylserine (14-methyl-hexadecanoyl, anteiso-C17) -> CO2 + Phosphatidylethanolamine (14-methyl-hexadecanoyl, anteiso-C17) | cytosol | 4.1.1.65 | WP_004640081.1 or B789_RS0111175 | -
G3PATI14: isotetradecanoyl-glycerol-3-phosphate O-acyltransferase | Glycerol 3-phosphate + H+ + fa1coa,Iso-C14:0 CoA Isotetradecanoyl-CoA -> 1-isotetradecanoyl-sn-glycerol 3-phosphate (12-methyl-tridecanoyl, iso-C14) + CoA | cytosol | 2.3.1.15 | B789_RS0105625 | -
ACOAAGPATI14: isotetradecanoyl-1-acylglycerol-3-phosphate O-acyltransferase | 1-isotetradecanoyl-sn-glycerol 3-phosphate (12-methyl-tridecanoyl, iso-C14) + fa1coa,Iso-C14:0 CoA Isotetradecanoyl-CoA -> CoA + H+ + 1,2-diisotetradecanoyl-sn-glycerol 3-phosphate (12-methyl-tridecanoyl, iso-C14) | cytosol | 2.3.1.51 | B789_RS0117475 or B789_RS0100725 | -
DASYNI14: isotetradecanoyl-phosphatidate cytidylyltransferase | CTP + H+ + 1,2-diisotetradecanoyl-sn-glycerol 3-phosphate (12-methyl-tridecanoyl, iso-C14) -> CDP-1,2-diisotetradecanoylglycerol (12-methyl-tridecanoyl, iso-C14) + Diphosphate | cytosol | 2.7.7.41 | WP_003652182.1 or B789_RS0104875 | -
PGSAI14: isotetradecanoyl-CDPdiacylglycerolsn-glycerol-3-phosphate 3-phosphatidyltransferase | CDP-1,2-diisotetradecanoylglycerol (12-methyl-tridecanoyl, iso-C14) + Glycerol 3-phosphate -> CMP + H+ + Phosphatidylglycerophosphate (12-methyltridecanoyl, iso-C14) | cytosol | 2.7.8.5 | WP_005037212.1 or B789_RS0107580 | -
PGPPI14: isotetradecanoyl-Phosphatidylglycerophosphate phosphohydrolase | H2O + Phosphatidylglycerophosphate (12-methyltridecanoyl, iso-C14) -> Phosphatidylglycerol (12-methyltridecanoyl, iso-C14) + phosphate | cytosol | 3.1.3.27 | B789_RS0111110 or DY143_RS18375 [WP_005044357.1] | -